A KEGG organism pathway
Organism: Bifidobacterium adolescentis JCM 19861 (Prokaryotes > Bacteria > Actinomycetota > Bifidobacterium)
Genes are placed on KEGG's reference pathway by orthology. The organism may not use every step.

[Reactions]
- Ammonia => L-Glutamine. ATP + L-Glutamate + Ammonia <=> ADP + Orthophosphate + L-Glutamine (R00253, EC 6.3.1.2). Catalysed by glutamine synthetase: glnA_1 (B19861_11280), glnA_2 (B19861_14150).
- L-Glutamate <=> Ammonia. L-Glutamate + NADP+ + H2O <=> 2-Oxoglutarate + Ammonia + NADPH + H+ (R00248, EC 1.4.1.13, 1.4.1.4). Catalysed by glutamate dehydrogenase (NADP+): gdhA (B19861_00080); glutamate synthase (NADPH) large chain: gltB (B19861_08290); glutamate synthase (NADPH) small chain: B19861_08300.
- L-Glutamine => L-Glutamate. 2 L-Glutamate + NADP+ <=> L-Glutamine + 2-Oxoglutarate + NADPH + H+ (R00114, EC 1.4.1.13). Catalysed by glutamate synthase (NADPH) large chain: gltB; glutamate synthase (NADPH) small chain: B19861_08300.
- CO2 => HCO3-. HCO3- + H+ <=> CO2 + H2O (R10092, EC 4.2.1.1). Catalysed by carbonic anhydrase: B19861_00120.

Name of this pathway: Nitrogen metabolism - Bifidobacterium adolescentis JCM 19861
KEGG pathway bfj00910
Class: Metabolism > Energy metabolism
